One subsystem of Chlamydomonas_reinhardtii_SEED_model (dengxiao01/model_contorl), a genome-scale metabolic model of Chlamydomonas reinhardtii: 25 reactions and 10 genes.
The model file names no subsystems; reactions are grouped by the subsystem or pathway that their identifiers have in BiGG, VMH, KEGG or MetaCyc, so a group may be only a fragment of its pathway.

1. ATP:L-glutamate 5-phosphotransferase, EC 2.7.2.11
   ATP + L-Glutamate ⇌ ADP + L-Glutamyl 5-phosphate  (cytosol_0)
   Genes: Cre03.g146527.t1.1

2. L glutamate 5 semialdehyde NADP plus 5 oxidoreductase phosphorylating, EC 1.2.1.41
   NADP + Phosphate + L-Glutamate5-semialdehyde ⇌ NADPH + H+ + L-Glutamyl 5-phosphate  (cytosol_0)
   Genes: Cre03.g146527.t1.1

3. L-Arginine amidinohydrolase, EC 3.5.3.1
   H2O + L-Arginine → Ornithine + Urea  (stroma_0)
   Genes: unknown gene

4. Carbamoyl-phosphate:L-ornithine carbamoyltransferase, EC 2.1.3.3
   Ornithine + Carbamoylphosphate ⇌ Phosphate + H+ + Citrulline  (stroma_0)
   Genes: Cre12.g489700.t1.2

5. N2-Acetyl-L-ornithine:L-glutamate N-acetyltransferase, EC 2.3.1.35
   L-Glutamate + N-Acetylornithine ⇌ Ornithine + N-Acetyl-L-glutamate  (stroma_0)
   Genes: Cre16.g694850.t1.2

6. ATP:N-acetyl-L-glutamate 5-phosphotransferase, EC 2.7.2.8
   ATP + N-Acetyl-L-glutamate ⇌ ADP + n-acetylglutamyl-phosphate  (stroma_0)
   Genes: Cre01.g015000.t1.2

7. N acetyl L glutamate 5 semialdehyde NADP plus 5 oxidoreductase phosphrylating d0, EC 1.2.1.38
   NADP + Phosphate + 2-Acetamido-5-oxopentanoate ⇌ NADPH + H+ + n-acetylglutamyl-phosphate  (stroma_0)
   Genes: Cre03.g146187.t1.1

8. L-Arginine amidinohydrolase, EC 3.5.3.1
   H2O + L-Arginine → Ornithine + Urea  (mitochondria_0)
   Genes: unknown gene

9. Ornithine oxo glutarate aminotransferase m0, EC 2.6.1.13
   2-Oxoglutarate + Ornithine ⇌ L-Glutamate + L-Glutamate5-semialdehyde  (mitochondria_0)
   Genes: Cre11.g474800.t1.2

10. L-glutamate 5-semialdehyde dehydratase (spontaneous)
   L-Glutamate5-semialdehyde → H2O + H+ + 1-Pyrroline-5-carboxylate  (mitochondria_0)
   Genes: unknown gene

11. N2-Acetyl-L-ornithine amidohydrolase, EC 3.5.1.14, 3.5.1.16
   H2O + N-Acetylornithine ⇌ Acetate + Ornithine  (cytosol_0)
   Genes: Cre02.g105500.t1.2

12. L-Proline:NAD+ 5-oxidoreductase, EC 1.5.1.2
   NAD + L-Proline ⇌ NADH + 2 H+ + 1-Pyrroline-5-carboxylate  (cytosol_0)
   Genes: Cre03.g154550.t1.1

13. L-Proline:NADP+ 5-oxidoreductase, EC 1.5.1.2
   NADP + L-Proline ⇌ NADPH + 2 H+ + 1-Pyrroline-5-carboxylate  (cytosol_0)
   Genes: Cre03.g154550.t1.1

14. L-Proline:NAD+ 5-oxidoreductase, EC 1.5.1.2
   NAD + L-Proline ⇌ NADH + 2 H+ + 1-Pyrroline-5-carboxylate  (stroma_0)
   Genes: Cre03.g154550.t1.1

15. L-Proline:NADP+ 5-oxidoreductase, EC 1.5.1.2
   NADP + L-Proline ⇌ NADPH + 2 H+ + 1-Pyrroline-5-carboxylate  (stroma_0)
   Genes: Cre03.g154550.t1.1

16. N2-Acetyl-L-ornithine:2-oxoglutarate aminotransferase, EC 2.6.1.11
   2-Oxoglutarate + N-Acetylornithine ⇌ L-Glutamate + 2-Acetamido-5-oxopentanoate  (stroma_0)
   Genes: Cre06.g278163.t1.1

17. ATP:L-glutamate 5-phosphotransferase, EC 2.7.2.11
   ATP + L-Glutamate ⇌ ADP + L-Glutamyl 5-phosphate  (stroma_0)
   Genes: Cre03.g146527.t1.1

18. L glutamate 5 semialdehyde NADP plus 5 oxidoreductase phosphorylating d0, EC 1.2.1.41
   NADP + Phosphate + L-Glutamate5-semialdehyde ⇌ NADPH + H+ + L-Glutamyl 5-phosphate  (stroma_0)
   Genes: Cre03.g146527.t1.1

19. Acetyl-CoA:L-glutamate N-acetyltransferase, EC 2.3.1.1
   Acetyl-CoA + L-Glutamate → CoA + H+ + N-Acetyl-L-glutamate  (stroma_0)
   Genes: Cre16.g694850.t1.2 or Cre02.g144800.t1.1

20. L-glutamate 5-semialdehyde dehydratase (spontaneous)
   L-Glutamate5-semialdehyde → H2O + H+ + 1-Pyrroline-5-carboxylate  (cytosol_0)
   Genes: unknown gene

21. L-glutamate 5-semialdehyde dehydratase (spontaneous)
   L-Glutamate5-semialdehyde → H2O + H+ + 1-Pyrroline-5-carboxylate  (stroma_0)
   Genes: unknown gene

22. L-glutamate 5-semialdehyde dehydratase (spontaneous)
   L-Glutamate5-semialdehyde → H2O + H+ + 1-Pyrroline-5-carboxylate  (vacuole_0)
   Genes: unknown gene

23. L-glutamate 5-semialdehyde dehydratase (spontaneous)
   L-Glutamate5-semialdehyde → H2O + H+ + 1-Pyrroline-5-carboxylate  (peroxisome_0)
   Genes: unknown gene

24. L-Arginine,NADPH:oxygen oxidoreductase (nitric-oxide-forming), EC 1.14.13.39
   3 NADPH + 4 O2 + 2 L-Arginine + H+ → 4 H2O + 3 NADP + 2 Citrulline + 2 NO  (stroma_0)
   Genes: unknown gene

25. L-Arginine,NADPH:oxygen oxidoreductase (nitric-oxide-forming), EC 1.14.13.39
   3 NADPH + 4 O2 + 2 L-Arginine + H+ → 4 H2O + 3 NADP + 2 Citrulline + 2 NO  (mitochondria_0)
   Genes: unknown gene

Genes: Cre03.g146527.t1.1, Cre16.g694850.t1.2, Cre02.g144800.t1.1, Cre02.g105500.t1.2, Cre03.g154550.t1.1, Cre12.g489700.t1.2, Cre06.g278163.t1.1, Cre01.g015000.t1.2, Cre03.g146187.t1.1, Cre11.g474800.t1.2

Subsystem: Arginine and proline metabolism